One subsystem of athaliana (AuReMe/aureme_docker), a genome-scale metabolic model of an organism or community that the file does not name: 33 reactions and 107 genes.

reaction | equation | compartment | EC | gene rule | PMID
enolase, putative | 2-Phospho-D-glycerate_c <-> Phosphoenolpyruvate_c + H2O_c | cytosol | 4.2.1.11 | Q9C9C4_AT1G74030 or P25696_AT2G36530 or Q56WK5_AT2G36530 or Q944M3_AT2G36530 | -
aldehyde dehydrogenase, mitochondrial (ALDH3) | Acetaldehyde + NAD+ + H2O_c <-> Acetate_c + NADH + H+_c | cytosol | 1.2.1.5 | - | -
L-lactate dehydrogenase, putative | (S)-Lactate + NAD+ <-> Pyruvate_c + NADH + H+_c | cytosol | 1.1.1.27 | O23569_AT4G17260 or O49191_AT4G17260 or Q0WWW4_AT4G17260 or Q8LBD5_AT4G17260 | -
alcohol dehydrogenase, putative | Ethanol + NAD+ <-> Acetaldehyde + NADH + H+_c | cytosol | 1.1.1.71 | - | -
glyceraldehyde 3-phosphate dehydrogenase, chloroplast, putative / NADP-dependent glyceraldehydephosphate dehydrogenase, putative | (2R)-2-Hydroxy-3-(phosphonooxy)-propanal_c + Orthophosphate_c + NAD+ <-> 3-Phospho-D-glyceroyl phosphate + NADH + H+_c | cytosol | 1.2.1.12, 1.2.1.13, 1.2.1.59 | Q9LPW0_AT1G12900 or F4HNZ6_AT1G12900 or Q56Z86_AT1G12900 or Q9FX54_AT1G13440 or F4HQT1_AT1G13440 or C0Z2I0_AT1G13440 or Q56WJ4_AT1G13440 or Q5E924_AT1G16300 or P25857_AT1G42970 or Q9SAJ6_AT1G79530 or P25858_AT3G04120 or Q56WW5_AT3G04120 or Q41949_AT3G04120 or P25856_AT3G26650 or Q570E5_AT3G26650 | -
phosphoglycerate kinase, putative | ATP_c + 3-Phospho-D-glycerate_c <-> ADP_c + 3-Phospho-D-glyceroyl phosphate | cytosol | 2.7.2.3 | P50318_AT1G56190 or F4I3L1_AT1G56190 or Q9SAJ4_AT1G79550 or C0Z3A6_AT1G79550 or Q56ZW1_AT1G79550 or Q8LFV7_AT1G79550 or Q9LD57_AT3G12780 | -
pyruvate kinase, putative | ADP_c + Phosphoenolpyruvate_c -> ATP_c + Pyruvate_c | cytosol | 2.7.1.40 | Q93Z53_AT1G32440 or Q9SQQ7_AT3G04050 or Q9LU95_AT3G25960 or Q9M3B6_AT3G49160 or A8MR07_AT3G52990 or Q94KE3_AT3G52990 or Q9LF93_AT3G52990 or Q9M057_AT3G55650 or Q9M044_AT3G55810 or O65595_AT4G26390 or Q9FNN1_AT5G08570 or Q9FLW9_AT5G52920 or Q9FM97_AT5G56350 or Q9FFP6_AT5G63680 or Q0WN17_AT5G63680 | -
hexokinase, putative | ATP_c + beta-D-Glucose -> ADP_c + beta-D-Glucose 6-phosphate | cytosol | 2.7.1.2 | Q9FZG4_AT1G47840 or P93834_AT2G19860 or A8MRW9_AT2G19860 or Q42525_AT4G29130 or Q0WLE0_AT4G29130 or Q0WLY8_AT4G29130 or Q9T071_AT4G37840 | -
glucose-6-phosphate isomerase, cytosolic (GPI) (phosphoglucose isomerase) (PGI) (phosphohexose isomerase) (PHI) (sp|P34795) | alpha-D-Glucose 6-phosphate_c <-> beta-D-Glucose 6-phosphate | cytosol | 5.1.3.15 | - | -
glucose-6-phosphate isomerase, putative | beta-D-Glucose 6-phosphate <-> beta-D-Fructose 6-phosphate | cytosol | 5.3.1.9 | Q8H103_AT4G24620 or A0A090MHY5_AT4G24620 or P34795_AT5G42740 | -
glucose-6-phosphate isomerase, putative | alpha-D-Glucose 6-phosphate_c <-> beta-D-Fructose 6-phosphate | cytosol | 5.3.1.9 | Q8H103_AT4G24620 or A0A090MHY5_AT4G24620 or P34795_AT5G42740 | -
hexokinase, putative | ATP_c + alpha-D-Glucose_c -> ADP_c + alpha-D-Glucose 6-phosphate_c | cytosol | 2.7.1.2 | Q9FZG4_AT1G47840 or P93834_AT2G19860 or A8MRW9_AT2G19860 or Q42525_AT4G29130 or Q0WLE0_AT4G29130 or Q0WLY8_AT4G29130 or Q9T071_AT4G37840 | -
phosphoglucomutase, cytoplasmic, putative / glucose phosphomutase, putative | D-Glucose 1-phosphate <-> alpha-D-Glucose 6-phosphate_c | cytosol | 5.4.2.5 | - | -
pyruvate dehydrogenase E1 component alpha subunit, chloroplast | Thiamin diphosphate_c + Pyruvate_c -> 2-(alpha-Hydroxyethyl)thiamine diphosphate + CO2_c | cytosol | 1.2.4.1, 2.2.1.6, 4.1.1.1 | O24457_AT1G01090 or Q8H1Y0_AT1G24180 or Q9C6Z3_AT1G30120 or P52901_AT1G59900 or C0Z306_AT1G59900 or O64688_AT2G34590 or P17597_AT3G48560 or O82647_AT4G33070 or Q9M040_AT5G01320 or Q9M039_AT5G01330 or Q38799_AT5G50850 or Q56Z30_AT5G50850 or Q9FFT4_AT5G54960 or Q56Y83_AT5G54960 or Q8RWS2_AT5G54960 | -
pyruvate decarboxylase, putative | 2-(alpha-Hydroxyethyl)thiamine diphosphate -> Acetaldehyde + Thiamin diphosphate_c | cytosol | 4.1.1.1 | O82647_AT4G33070 or Q9M040_AT5G01320 or Q9M039_AT5G01330 or Q9FFT4_AT5G54960 or Q56Y83_AT5G54960 or Q8RWS2_AT5G54960 | -
pyruvate dehydrogenase E1 component alpha subunit, chloroplast | 2-(alpha-Hydroxyethyl)thiamine diphosphate + Lipoamide -> S-Acetyldihydrolipoamide + Thiamin diphosphate_c | cytosol | 1.2.4.1 | O24457_AT1G01090 or Q8H1Y0_AT1G24180 or Q9C6Z3_AT1G30120 or P52901_AT1G59900 or C0Z306_AT1G59900 or O64688_AT2G34590 or Q38799_AT5G50850 or Q56Z30_AT5G50850 | -
fructose-1,6-bisphosphatase, putative / D-fructose-1,6-bisphosphate 1-phosphohydrolase, putative / FBPase, putative | beta-D-Fructose 1,6-bisphosphate + H2O_c -> beta-D-Fructose 6-phosphate + Orthophosphate_c | cytosol | 3.1.3.11 | Q9MA79_AT1G43670 or Q43287_AT1G43670 or P25851_AT3G54050 | -
enolase, putative | 2-Phospho-D-glycerate_p <-> Phosphoenolpyruvate_p + H2O_p | plastid | 4.2.1.11 | Q9C9C4_AT1G74030 or P25696_AT2G36530 or Q56WK5_AT2G36530 or Q944M3_AT2G36530 | -
fructose-1,6-bisphosphatase, putative / D-fructose-1,6-bisphosphate 1-phosphohydrolase, putative / FBPase, putative | beta-D-Fructose 1,6-bisphosphate + H2O_p -> beta-D-Fructose 6-phosphate + Orthophosphate_p | plastid | 3.1.3.11 | Q9MA79_AT1G43670 or Q43287_AT1G43670 or P25851_AT3G54050 | -
glyceraldehyde 3-phosphate dehydrogenase A, chloroplast (GAPA) / NADP-dependent glyceraldehydephosphate dehydrogenase subunit A | (2R)-2-Hydroxy-3-(phosphonooxy)-propanal_p + Orthophosphate_p + NAD+ <-> 3-Phospho-D-glyceroyl phosphate + NADH + H+_p | plastid | 1.2.1.12, 1.2.1.59 | Q9LPW0_AT1G12900 or F4HNZ6_AT1G12900 or Q56Z86_AT1G12900 or Q9FX54_AT1G13440 or F4HQT1_AT1G13440 or C0Z2I0_AT1G13440 or Q56WJ4_AT1G13440 or Q5E924_AT1G16300 or P25857_AT1G42970 or Q9SAJ6_AT1G79530 or P25858_AT3G04120 or Q56WW5_AT3G04120 or Q41949_AT3G04120 | -
glyceraldehyde 3-phosphate dehydrogenase, chloroplast, putative / NADP-dependent glyceraldehydephosphate dehydrogenase, putative | (2R)-2-Hydroxy-3-(phosphonooxy)-propanal_p + Orthophosphate_p + NADP+ <-> 3-Phospho-D-glyceroyl phosphate + NADPH + H+_p | plastid | 1.2.1.59 | - | -
phosphoglycerate kinase, putative | ATP_p + 3-Phospho-D-glycerate_p <-> ADP_p + 3-Phospho-D-glyceroyl phosphate | plastid | 2.7.2.3 | P50318_AT1G56190 or F4I3L1_AT1G56190 or Q9SAJ4_AT1G79550 or C0Z3A6_AT1G79550 or Q56ZW1_AT1G79550 or Q8LFV7_AT1G79550 or Q9LD57_AT3G12780 | -
pyruvate kinase, putative | ADP_p + Phosphoenolpyruvate_p -> ATP_p + Pyruvate_p | plastid | 2.7.1.40 | Q93Z53_AT1G32440 or Q9SQQ7_AT3G04050 or Q9LU95_AT3G25960 or Q9M3B6_AT3G49160 or A8MR07_AT3G52990 or Q94KE3_AT3G52990 or Q9LF93_AT3G52990 or Q9M057_AT3G55650 or Q9M044_AT3G55810 or O65595_AT4G26390 or Q9FNN1_AT5G08570 or Q9FLW9_AT5G52920 or Q9FM97_AT5G56350 or Q9FFP6_AT5G63680 or Q0WN17_AT5G63680 | -
glucose-6-phosphate isomerase, putative | alpha-D-Glucose 6-phosphate_p <-> beta-D-Fructose 6-phosphate | plastid | 5.3.1.9 | Q8H103_AT4G24620 or A0A090MHY5_AT4G24620 or P34795_AT5G42740 | -
phosphoglucomutase, cytoplasmic, putative / glucose phosphomutase, putative | D-Glucose 1-phosphate <-> alpha-D-Glucose 6-phosphate_p | plastid | 5.4.2.5 | - | -
glucose-6-phosphate isomerase, putative | alpha-D-Glucose 6-phosphate_p <-> beta-D-Glucose 6-phosphate | plastid | 5.1.3.15 | - | -
fructose-bisphosphate aldolase, putative | beta-D-Fructose 1,6-bisphosphate <-> Glycerone phosphate_c + (2R)-2-Hydroxy-3-(phosphonooxy)-propanal_c | cytosol | 4.1.2.13 | Q9ZU52_AT2G01140 or Q41992_AT2G01140 or Q9SJU4_AT2G21330 or F4IGL5_AT2G21330 or F4IGL7_AT2G21330 or C0Z2F2_AT2G21330 or Q56ZF2_AT2G21330 or Q9SJQ9_AT2G36460 or B3H6D7_AT2G36460 or Q9LF98_AT3G52930 or Q56Z19_AT3G52930 or P22197_AT4G26520 or O65581_AT4G26530 or Q944G9_AT4G38970 or F4JUJ5_AT4G38970 or F4KGQ0_AT5G03690 or Q9LZR9_AT5G03690 or Q8LET3_AT5G03690 | -
triosephosphate isomerase, chloroplast, putative | (2R)-2-Hydroxy-3-(phosphonooxy)-propanal_c <-> Glycerone phosphate_c | cytosol | 5.3.1.1 | Q9SKP6_AT2G21170 or A8MRE8_AT2G21170 or P48491_AT3G55440 | -
fructose-bisphosphate aldolase, putative | beta-D-Fructose 1,6-bisphosphate <-> Glycerone phosphate_p + (2R)-2-Hydroxy-3-(phosphonooxy)-propanal_p | plastid | 4.1.2.13 | Q9ZU52_AT2G01140 or Q41992_AT2G01140 or Q9SJU4_AT2G21330 or F4IGL5_AT2G21330 or F4IGL7_AT2G21330 or C0Z2F2_AT2G21330 or Q56ZF2_AT2G21330 or Q9SJQ9_AT2G36460 or B3H6D7_AT2G36460 or Q9LF98_AT3G52930 or Q56Z19_AT3G52930 or P22197_AT4G26520 or O65581_AT4G26530 or Q944G9_AT4G38970 or F4JUJ5_AT4G38970 or F4KGQ0_AT5G03690 or Q9LZR9_AT5G03690 or Q8LET3_AT5G03690 | -
triosephosphate isomerase, chloroplast, putative | (2R)-2-Hydroxy-3-(phosphonooxy)-propanal_p <-> Glycerone phosphate_p | plastid | 5.3.1.1 | Q9SKP6_AT2G21170 or A8MRE8_AT2G21170 or P48491_AT3G55440 | -
2,3-biphosphoglycerate-independent phosphoglycerate mutase, putative / phosphoglyceromutase, putative | 2-Phospho-D-glycerate_c <-> 3-Phospho-D-glycerate_c | cytosol | 5.4.2.1 | O04499_AT1G09780 or Q94AY0_AT1G09780 or Q8H161_AT1G09780 or Q93ZF2_AT1G09780 or Q9M9K1_AT3G08590 or B9DFU6_AT3G08590 or Q9SCS3_AT3G50520 | -
2,3-biphosphoglycerate-independent phosphoglycerate mutase, putative / phosphoglyceromutase, putative | 2-Phospho-D-glycerate_p <-> 3-Phospho-D-glycerate_p | plastid | 5.4.2.1 | O04499_AT1G09780 or Q94AY0_AT1G09780 or Q8H161_AT1G09780 or Q93ZF2_AT1G09780 or Q9M9K1_AT3G08590 or B9DFU6_AT3G08590 or Q9SCS3_AT3G50520 | -
aldose 1-epimerase family protein | alpha-D-Glucose_c <-> beta-D-Glucose | cytosol | 5.1.3.3 | Q9LVH6_AT3G17940 or Q94BR8_AT3G17940 or Q9STT3_AT3G47800 or Q8LFH1_AT3G47800 or Q9LXG7_AT5G15140 or Q8GWQ9_AT5G15140 | -

Subsystem: Glycolysis / Gluconeogenesis